One subsystem of 698957.3 (emmamglass/bacterialvaginosis_interactions), a genome-scale metabolic model of Gardnerella vaginalis 1500E: 33 reactions and 34 genes.
The model file names no subsystems; reactions are grouped by the subsystem or pathway that their identifiers have in BiGG, VMH, KEGG or MetaCyc, so a group may be only a fragment of its pathway.
Identifiers like gva:HMPREF0424_0916 are KEGG genes, often of other species, which seem to stand in for this genome's matching genes.

- Orotidylic acid + H+ => CO2 + UMP in the cytosol. ODCase (EC 4.1.1.23), encoded by gva:HMPREF0424_0916 or gva:HMPREF0424_0925.
- ATP + H+ + UMP <=> ADP + UDP in the cytosol. Ump Kinase (EC 2.7.4.14, 2.7.4.22, 2.7.4.4), encoded by ske:Sked_19860 or gvg:HMPREF0421_20809.
- H2O + UMP => Phosphate + Uridine in the cytosol. Rxnqt-4150 (EC 3.1.3.5), encoded by bana:BARAN1_0251.
- Uridine + Phosphate <=> Uracil + Ribose 1-phosphate in the cytosol. Uridine:Phosphate Alpha-D-Ribosyltransferase (EC 2.4.2.2, 2.4.2.3), encoded by atm:ANT_25940.
- Uracil + PRPP => UMP + PPi + H+ in the cytosol. UMP diphosphorylase (EC 2.4.2.9), encoded by gvg:HMPREF0421_20089.
- Deoxyuridine + Phosphate <=> deoxyribose-1-phosphate + Uracil in the cytosol. deoxyuridine:orthophosphate 2-deoxy-D-ribosyltransferase (EC 2.4.2.1, 2.4.2.23, 2.4.2.3), encoded by atm:ANT_25940.
- PPi + H+ + Orotidylic acid <=> Orotate + PRPP in the cytosol. OPRT (EC 2.4.2.10), encoded by gva:HMPREF0424_0921 or bla:BLA_0674.
- Chinone + S-Dihydroorotate <=> Quinol + Orotate in the cytosol. (S)-dihydroorotate:quinone oxidoreductase (EC 1.3.5.2), encoded by gva:HMPREF0424_0305.
- NAD + S-Dihydroorotate <=> NADH + H+ + Orotate in the cytosol. (S)-Dihydroorotate:Nad+ Oxidoreductase (EC 1.3.1.14, 1.3.3.2), encoded by gva:HMPREF0424_0923.
- H2CO3 + H2O + 2 ATP + L-Glutamine => Carbamoylphosphate + 2 ADP + Phosphate + L-Glutamate + 2 H+ in the cytosol. CARBPSYN-RXN (EC 6.3.5.5), encoded by haxi:HAALTHF_04080n or gva:HMPREF0424_0917 or gva:HMPREF0424_0918.
- L-Aspartate + Carbamoylphosphate => Phosphate + H+ + N-Carbamoyl-L-aspartate in the cytosol. ASPCARBTRANS-RXN (EC 2.1.3.2), encoded by gva:HMPREF0424_0927.
- N-Carbamoyl-L-aspartate + H+ <=> S-Dihydroorotate + H2O in the cytosol. Dihydroorotase (EC 3.5.2.3), encoded by gva:HMPREF0424_0926.
- UppppU + H2O => UTP + H+ + UMP in the cytosol. P1,P4-Bis(5'-Uridyl)-Tetraphosphate Uridylohydrolase (EC 3.6.1.17), encoded by pas:Pars_2202.
- CTP + H2O + H+ <=> NH3 + UTP in the cytosol. CTP aminohydrolase (EC 3.5.4.13), encoded by gva:HMPREF0424_1348.
- H2O + ATP + L-Glutamine + UTP => ADP + Phosphate + L-Glutamate + CTP + 2 H+ in the cytosol. CTP synthase (EC 6.3.4.2), encoded by gva:HMPREF0424_0382.
- ATP + NH3 + UTP => ADP + Phosphate + CTP + 2 H+ in the cytosol. Utp:Ammonia Ligase (Adp-Forming) (EC 6.3.4.2), encoded by gva:HMPREF0424_0382.
- dCTP + H2O + H+ <=> NH3 + dUTP in the cytosol. Dctp Deaminase (EC 3.5.4.13), encoded by gva:HMPREF0424_1348.
- dUTP + H2O => dUMP + PPi + 2 H+ in the cytosol. Dutp Pyrophosphatase (EC 3.6.1.19, 3.6.1.23), encoded by cst:CLOST_0588 or gva:HMPREF0424_0703 or gva:HMPREF0424_0340.
- H2O + dUMP => Phosphate + Deoxyuridine in the cytosol. 5'-Nucleotidase (Dump) (EC 3.1.3.5), encoded by bana:BARAN1_0251.
- ATP + H+ + dUMP <=> ADP + dUDP in the cytosol. ATP:dUMP phosphotransferase (EC 2.7.4.4, 2.7.4.9), encoded by gva:HMPREF0424_1272.
- UDP + trdrd <=> dUDP + trdox + H2O in the cytosol. 2'-Deoxyuridine 5'-diphosphate:oxidized-thioredoxin (EC 1.17.4.1), encoded by gva:HMPREF0424_0176 or jpo:G7058_09485 or kcr:Kcr_0134 or gvh:HMPREF9231_0189.
- ATP + dUDP <=> ADP + dUTP in the cytosol. Atp:Dudp Phosphotransferase (EC 2.7.4.6), no gene assigned.
- CDP + trdrd <=> dCDP + H2O + trdox in the cytosol. 2'-Deoxycytidine diphosphate:oxidized-thioredoxin 2'-oxidoreductase (EC 1.17.4.1), encoded by gva:HMPREF0424_0176 or jpo:G7058_09485 or kcr:Kcr_0134 or gvh:HMPREF9231_0189.
- dCMP + ATP + H+ <=> ADP + dCDP in the cytosol. Cytidylate Kinase (EC 2.7.4.14, 2.7.4.25), encoded by ske:Sked_19860.
- NADPH + H+ + trdox <=> NADP + trdrd in the cytosol. Thioredoxin Reductase (Nadph) (EC 1.6.4.5, 1.8.1.9), encoded by gva:HMPREF0424_0054 or msz:MSSIH_1582 or fll:EI427_00450 or mter:4434518_02166.
- 5-10-Methylenetetrahydrofolate + dUMP => dTMP + Dihydrofolate in the cytosol. 5,10-Methylenetetrahydrofolate:dUMP C-methyltransferase (EC 2.1.1.45), encoded by gva:HMPREF0424_0404.
- dTMP + H2O => Thymidine + Phosphate in the cytosol. 5'-nucleotidase (dTMP) (EC 3.1.3.35, 3.1.3.5), encoded by bana:BARAN1_0251.
- ATP + H+ + dTMP <=> dTDP + ADP in the cytosol. Thymidylate Kinase (EC 2.7.4.12, 2.7.4.13, 2.7.4.9), encoded by gva:HMPREF0424_1272.
- H2O + CMP <=> Cytosine + alpha-D-Ribose 5-phosphate in the cytosol. Cytidine-5'-Monophosphate Phosphoribohydrolase (EC 3.2.2.10), encoded by prag:EKN56_03970.
- ATP + CMP + H+ <=> ADP + CDP in the cytosol. Cytidylate Kinase (EC 2.7.4.14, 2.7.4.25), encoded by ske:Sked_19860.
- H2O + dCMP => Deoxycytidine + Phosphate in the cytosol. 5'-Nucleotidase (Dcmp) (EC 3.1.3.-, 3.1.3.5), encoded by bana:BARAN1_0251.
- H2O + CMP => Cytidine + Phosphate in the cytosol. Cytidine-5'-Monophosphate Phosphohydrolase (EC 3.1.3.5, 3.1.3.91), encoded by bana:BARAN1_0251.
- Pseudouridine + ATP <=> Pseudouridine 5'-phosphate + ADP + H+ in the cytosol. ATP:pseudouridine 5'-phosphotransferase (EC 2.7.1.83), encoded by gva:HMPREF0424_0317.

Genes: gva:HMPREF0424_0176, jpo:G7058_09485, kcr:Kcr_0134, gvh:HMPREF9231_0189, gva:HMPREF0424_0054, msz:MSSIH_1582, fll:EI427_00450, mter:4434518_02166, gvg:HMPREF0421_20089, gva:HMPREF0424_0916, gva:HMPREF0424_0925, gva:HMPREF0424_0926, gva:HMPREF0424_0921, bla:BLA_0674, haxi:HAALTHF_04080n, gva:HMPREF0424_0917, gva:HMPREF0424_0918, pas:Pars_2202, cst:CLOST_0588, gva:HMPREF0424_0703, gva:HMPREF0424_0340, gva:HMPREF0424_1348, prag:EKN56_03970, gva:HMPREF0424_0382, gva:HMPREF0424_0305, atm:ANT_25940, gva:HMPREF0424_0927, ske:Sked_19860, gvg:HMPREF0421_20809, gva:HMPREF0424_0923, bana:BARAN1_0251, gva:HMPREF0424_1272, gva:HMPREF0424_0404, gva:HMPREF0424_0317

Subsystem: Pyrimidine metabolism